# Cardiolipin Biosynthesis CL(22:6(4Z,7Z,10Z,13Z,16Z,19Z)/22:6(4Z,7Z,10Z,13Z,16Z,19Z)/16:1(9Z)/18:2(9Z,12Z)) (SMP0287921)

Organism: Homo sapiens
Category: Metabolite Pathway / Metabolic

## Summary
Cardiolipin (CL) is an important component of the inner mitochondrial membrane where it constitutes about 20% of the total lipid composition. It is essential for the optimal function of numerous enzymes that are involved in mitochondrial energy metabolism (Wikipedia). Cardiolipin biosynthesis occurs mainly in the mitochondria, but there also exists an alternative synthesis route for CDP-diacylglycerol that takes place in the endoplasmic reticulum. This second route may supplement this pathway. All membrane-localized enzymes are coloured dark green in the image. First, dihydroxyacetone phosphate (or glycerone phosphate) from glycolysis is used by the cytosolic enzyme glycerol-3-phosphate dehydrogenase [NAD(+)] to synthesize sn-glycerol 3-phosphate. Second, the mitochondrial outer membrane enzyme glycerol-3-phosphate acyltransferase esterifies an acyl-group to the sn-1 position of sn-glycerol 3-phosphate to form 1-acyl-sn-glycerol 3-phosphate (lysophosphatidic acid or LPA). Third, the enzyme 1-acyl-sn-glycerol-3-phosphate acyltransferase converts LPA into phosphatidic acid (PA or 1,2-diacyl-sn-glycerol 3-phosphate) by esterifying an acyl-group to the sn-2 position of the glycerol backbone. PA is then transferred to the inner mitochondrial membrane to continue cardiolipin synthesis. Fourth, magnesium-dependent phosphatidate cytidylyltransferase catalyzes the conversion of PA into CDP-diacylglycerol. Fifth, CDP-diacylglycerol--glycerol-3-phosphate 3-phosphatidyltransferase synthesizes phosphatidylglycerophosphate (PGP). Sixth, phosphatidylglycerophosphatase and protein-tyrosine phosphatase dephosphorylates PGP to form phosphatidylglycerol (PG). Last, cardiolipin synthase catalyzes the synthesis of cardiolipin by transferring a phosphatidyl group from a second CDP-diacylglycerol to PG. It requires a divalent metal cation cofactor.

## References
PMID 16678169, PMID 21173190, PMID 22409430, PMID 16460752, PMID 24549054, PMID 7772607, PMID 14702039, PMID 17974005